Model Exported from COBRA Toolbox (emilpaulitz/PCM): Water-water cycle (part 174 of 206)
Organism: an organism or community that the file does not name
4779 reactions and 70 genes.

4014. photosystem II, EC 1.10.3.9
   2 H2O, water [chloroplast] + 4 H+, proton [chloroplast] + 4 Photon [chloroplast] + 2 Plastoquinone-9 [chloroplast] + 0.00847227 prot_G00024 [chloroplast] + 0.00585607 prot_G00137 [chloroplast] + 0.00852701 prot_G00232 [chloroplast] + 0.0043989 prot_G00284 [chloroplast] + 0.00411388 prot_G00503 [chloroplast] + 0.00354605 prot_G00579 [chloroplast] + 0.0105973 prot_G00800 [chloroplast] + 0.00334461 prot_G00816 [chloroplast] + 0.00747528 prot_G01199 [chloroplast] + 0.0033811 prot_G01568 [chloroplast] + 0.0106965 prot_G01588 [chloroplast] + 0.0266649 prot_G01619 [chloroplast] + 0.0170967 prot_G01639 [chloroplast] + 0.0144323 prot_P56761 [chloroplast] + 0.00342562 prot_P56779 [chloroplast] + 0.00150243 prot_P56781 [chloroplast] + 0.0025454 prot_P56782 [chloroplast] + 0.00239724 prot_P56790 [chloroplast] + 0.00163125 prot_P60129 [chloroplast] + 0.00139477 prot_P61839 [chloroplast] + 0.00161446 prot_P62095 [chloroplast] + 0.00152104 prot_P62100 [chloroplast] + 0.00138054 prot_P62109 [chloroplast] + 0.00172321 prot_P62113 [chloroplast] => O2, oxygen [chloroplast] + 4 H+, proton [thylakoidLumen] + 2 Plastoquinol-9 [chloroplast]
   Genes: ATTanz_1_CG10360 and ATTanz_1_CG10500 and ATTanz_1_CG10930 and ATTanz_1_CG10940 and ATTanz_1_1G15490 and ATTanz_1_1G42390 and ATTanz_1_1G59910 and ATTanz_1_1G70640 and ATTanz_1_2G14190 and ATTanz_1_2G29960 and ATTanz_1_3G30260 and ATTanz_1_3G46540 and ATTanz_1_4G14150 and AtCg00070 and AtCg00080 and AtCg00220 and AtCg00270 and AtCg00300 and AtCg00550 and AtCg00560 and AtCg00570 and AtCg00580 and AtCg00690 and AtCg00700

4015. photosystem II, EC 1.10.3.9
   2 H2O, water [chloroplast] + 4 H+, proton [chloroplast] + 4 Photon [chloroplast] + 2 Plastoquinone-9 [chloroplast] + 0.00847227 prot_G00024 [chloroplast] + 0.00585607 prot_G00137 [chloroplast] + 0.00852701 prot_G00232 [chloroplast] + 0.0043989 prot_G00284 [chloroplast] + 0.00411388 prot_G00503 [chloroplast] + 0.00354605 prot_G00579 [chloroplast] + 0.0105973 prot_G00800 [chloroplast] + 0.00334461 prot_G00816 [chloroplast] + 0.00747528 prot_G01199 [chloroplast] + 0.0162694 prot_G01576 [chloroplast] + 0.0118793 prot_G01589 [chloroplast] + 0.0266649 prot_G01698 [chloroplast] + 0.0033811 prot_G01740 [chloroplast] + 0.0144323 prot_P56761 [chloroplast] + 0.00342562 prot_P56779 [chloroplast] + 0.00150243 prot_P56781 [chloroplast] + 0.0025454 prot_P56782 [chloroplast] + 0.00239724 prot_P56790 [chloroplast] + 0.00163125 prot_P60129 [chloroplast] + 0.00139477 prot_P61839 [chloroplast] + 0.00161446 prot_P62095 [chloroplast] + 0.00152104 prot_P62100 [chloroplast] + 0.00138054 prot_P62109 [chloroplast] + 0.00172321 prot_P62113 [chloroplast] => O2, oxygen [chloroplast] + 4 H+, proton [thylakoidLumen] + 2 Plastoquinol-9 [chloroplast]
   Genes: ATTanz_1_CG10300 and ATTanz_1_CG10540 and ATTanz_1_CG10730 and ATTanz_1_CG11160 and ATTanz_1_1G15490 and ATTanz_1_1G42390 and ATTanz_1_1G59910 and ATTanz_1_1G70640 and ATTanz_1_2G14190 and ATTanz_1_2G29960 and ATTanz_1_3G30260 and ATTanz_1_3G46540 and ATTanz_1_4G14150 and AtCg00070 and AtCg00080 and AtCg00220 and AtCg00270 and AtCg00300 and AtCg00550 and AtCg00560 and AtCg00570 and AtCg00580 and AtCg00690 and AtCg00700

4016. photosystem II, EC 1.10.3.9
   2 H2O, water [chloroplast] + 4 H+, proton [chloroplast] + 4 Photon [chloroplast] + 2 Plastoquinone-9 [chloroplast] + 0.00847227 prot_G00024 [chloroplast] + 0.00585607 prot_G00137 [chloroplast] + 0.00852701 prot_G00232 [chloroplast] + 0.0043989 prot_G00284 [chloroplast] + 0.00411388 prot_G00503 [chloroplast] + 0.00354605 prot_G00579 [chloroplast] + 0.0105973 prot_G00800 [chloroplast] + 0.00334461 prot_G00816 [chloroplast] + 0.00747528 prot_G01199 [chloroplast] + 0.0118793 prot_G01575 [chloroplast] + 0.0033811 prot_G01636 [chloroplast] + 0.0170967 prot_G01717 [chloroplast] + 0.014829 prot_G01779 [chloroplast] + 0.0144323 prot_P56761 [chloroplast] + 0.00342562 prot_P56779 [chloroplast] + 0.00150243 prot_P56781 [chloroplast] + 0.0025454 prot_P56782 [chloroplast] + 0.00239724 prot_P56790 [chloroplast] + 0.00163125 prot_P60129 [chloroplast] + 0.00139477 prot_P61839 [chloroplast] + 0.00161446 prot_P62095 [chloroplast] + 0.00152104 prot_P62100 [chloroplast] + 0.00138054 prot_P62109 [chloroplast] + 0.00172321 prot_P62113 [chloroplast] => O2, oxygen [chloroplast] + 4 H+, proton [thylakoidLumen] + 2 Plastoquinol-9 [chloroplast]
   Genes: ATTanz_1_CG10110 and ATTanz_1_CG10430 and ATTanz_1_CG11040 and ATTanz_1_CG11150 and ATTanz_1_1G15490 and ATTanz_1_1G42390 and ATTanz_1_1G59910 and ATTanz_1_1G70640 and ATTanz_1_2G14190 and ATTanz_1_2G29960 and ATTanz_1_3G30260 and ATTanz_1_3G46540 and ATTanz_1_4G14150 and AtCg00070 and AtCg00080 and AtCg00220 and AtCg00270 and AtCg00300 and AtCg00550 and AtCg00560 and AtCg00570 and AtCg00580 and AtCg00690 and AtCg00700

4017. photosystem II, EC 1.10.3.9
   2 H2O, water [chloroplast] + 4 H+, proton [chloroplast] + 4 Photon [chloroplast] + 2 Plastoquinone-9 [chloroplast] + 0.00847227 prot_G00024 [chloroplast] + 0.00585607 prot_G00137 [chloroplast] + 0.00852701 prot_G00232 [chloroplast] + 0.0043989 prot_G00284 [chloroplast] + 0.00411388 prot_G00503 [chloroplast] + 0.00354605 prot_G00579 [chloroplast] + 0.0105973 prot_G00800 [chloroplast] + 0.00334461 prot_G00816 [chloroplast] + 0.00747528 prot_G01199 [chloroplast] + 0.0118793 prot_G01575 [chloroplast] + 0.0170967 prot_G01601 [chloroplast] + 0.0033811 prot_G01740 [chloroplast] + 0.014829 prot_G01779 [chloroplast] + 0.0144323 prot_P56761 [chloroplast] + 0.00342562 prot_P56779 [chloroplast] + 0.00150243 prot_P56781 [chloroplast] + 0.0025454 prot_P56782 [chloroplast] + 0.00239724 prot_P56790 [chloroplast] + 0.00163125 prot_P60129 [chloroplast] + 0.00139477 prot_P61839 [chloroplast] + 0.00161446 prot_P62095 [chloroplast] + 0.00152104 prot_P62100 [chloroplast] + 0.00138054 prot_P62109 [chloroplast] + 0.00172321 prot_P62113 [chloroplast] => O2, oxygen [chloroplast] + 4 H+, proton [thylakoidLumen] + 2 Plastoquinol-9 [chloroplast]
   Genes: ATTanz_1_CG10110 and ATTanz_1_CG10430 and ATTanz_1_CG11030 and ATTanz_1_CG11160 and ATTanz_1_1G15490 and ATTanz_1_1G42390 and ATTanz_1_1G59910 and ATTanz_1_1G70640 and ATTanz_1_2G14190 and ATTanz_1_2G29960 and ATTanz_1_3G30260 and ATTanz_1_3G46540 and ATTanz_1_4G14150 and AtCg00070 and AtCg00080 and AtCg00220 and AtCg00270 and AtCg00300 and AtCg00550 and AtCg00560 and AtCg00570 and AtCg00580 and AtCg00690 and AtCg00700

4018. photosystem II, EC 1.10.3.9
   2 H2O, water [chloroplast] + 4 H+, proton [chloroplast] + 4 Photon [chloroplast] + 2 Plastoquinone-9 [chloroplast] + 0.00847227 prot_G00024 [chloroplast] + 0.00585607 prot_G00137 [chloroplast] + 0.00852701 prot_G00232 [chloroplast] + 0.0043989 prot_G00284 [chloroplast] + 0.00411388 prot_G00503 [chloroplast] + 0.00354605 prot_G00579 [chloroplast] + 0.0105973 prot_G00800 [chloroplast] + 0.00334461 prot_G00816 [chloroplast] + 0.00747528 prot_G01199 [chloroplast] + 0.0033811 prot_G01568 [chloroplast] + 0.0118793 prot_G01575 [chloroplast] + 0.0170967 prot_G01673 [chloroplast] + 0.014829 prot_G01779 [chloroplast] + 0.0144323 prot_P56761 [chloroplast] + 0.00342562 prot_P56779 [chloroplast] + 0.00150243 prot_P56781 [chloroplast] + 0.0025454 prot_P56782 [chloroplast] + 0.00239724 prot_P56790 [chloroplast] + 0.00163125 prot_P60129 [chloroplast] + 0.00139477 prot_P61839 [chloroplast] + 0.00161446 prot_P62095 [chloroplast] + 0.00152104 prot_P62100 [chloroplast] + 0.00138054 prot_P62109 [chloroplast] + 0.00172321 prot_P62113 [chloroplast] => O2, oxygen [chloroplast] + 4 H+, proton [thylakoidLumen] + 2 Plastoquinol-9 [chloroplast]
   Genes: ATTanz_1_CG10110 and ATTanz_1_CG10430 and ATTanz_1_CG10940 and ATTanz_1_CG11250 and ATTanz_1_1G15490 and ATTanz_1_1G42390 and ATTanz_1_1G59910 and ATTanz_1_1G70640 and ATTanz_1_2G14190 and ATTanz_1_2G29960 and ATTanz_1_3G30260 and ATTanz_1_3G46540 and ATTanz_1_4G14150 and AtCg00070 and AtCg00080 and AtCg00220 and AtCg00270 and AtCg00300 and AtCg00550 and AtCg00560 and AtCg00570 and AtCg00580 and AtCg00690 and AtCg00700

4019. photosystem II, EC 1.10.3.9
   2 H2O, water [chloroplast] + 4 H+, proton [chloroplast] + 4 Photon [chloroplast] + 2 Plastoquinone-9 [chloroplast] + 0.00847227 prot_G00024 [chloroplast] + 0.00585607 prot_G00137 [chloroplast] + 0.00852701 prot_G00232 [chloroplast] + 0.0043989 prot_G00284 [chloroplast] + 0.00411388 prot_G00503 [chloroplast] + 0.00354605 prot_G00579 [chloroplast] + 0.0105973 prot_G00800 [chloroplast] + 0.00334461 prot_G00816 [chloroplast] + 0.00747528 prot_G01199 [chloroplast] + 0.0118793 prot_G01575 [chloroplast] + 0.0170967 prot_G01639 [chloroplast] + 0.0033811 prot_G01664 [chloroplast] + 0.014829 prot_G01779 [chloroplast] + 0.0144323 prot_P56761 [chloroplast] + 0.00342562 prot_P56779 [chloroplast] + 0.00150243 prot_P56781 [chloroplast] + 0.0025454 prot_P56782 [chloroplast] + 0.00239724 prot_P56790 [chloroplast] + 0.00163125 prot_P60129 [chloroplast] + 0.00139477 prot_P61839 [chloroplast] + 0.00161446 prot_P62095 [chloroplast] + 0.00152104 prot_P62100 [chloroplast] + 0.00138054 prot_P62109 [chloroplast] + 0.00172321 prot_P62113 [chloroplast] => O2, oxygen [chloroplast] + 4 H+, proton [thylakoidLumen] + 2 Plastoquinol-9 [chloroplast]
   Genes: ATTanz_1_CG10110 and ATTanz_1_CG10430 and ATTanz_1_CG10930 and ATTanz_1_CG11260 and ATTanz_1_1G15490 and ATTanz_1_1G42390 and ATTanz_1_1G59910 and ATTanz_1_1G70640 and ATTanz_1_2G14190 and ATTanz_1_2G29960 and ATTanz_1_3G30260 and ATTanz_1_3G46540 and ATTanz_1_4G14150 and AtCg00070 and AtCg00080 and AtCg00220 and AtCg00270 and AtCg00300 and AtCg00550 and AtCg00560 and AtCg00570 and AtCg00580 and AtCg00690 and AtCg00700

4020. photosystem II, EC 1.10.3.9
   2 H2O, water [chloroplast] + 4 H+, proton [chloroplast] + 4 Photon [chloroplast] + 2 Plastoquinone-9 [chloroplast] + 0.00847227 prot_G00024 [chloroplast] + 0.00585607 prot_G00137 [chloroplast] + 0.00852701 prot_G00232 [chloroplast] + 0.0043989 prot_G00284 [chloroplast] + 0.00411388 prot_G00503 [chloroplast] + 0.00354605 prot_G00579 [chloroplast] + 0.0105973 prot_G00800 [chloroplast] + 0.00334461 prot_G00816 [chloroplast] + 0.00747528 prot_G01199 [chloroplast] + 0.0118793 prot_G01575 [chloroplast] + 0.0162694 prot_G01576 [chloroplast] + 0.0033811 prot_G01722 [chloroplast] + 0.014829 prot_G01779 [chloroplast] + 0.0144323 prot_P56761 [chloroplast] + 0.00342562 prot_P56779 [chloroplast] + 0.00150243 prot_P56781 [chloroplast] + 0.0025454 prot_P56782 [chloroplast] + 0.00239724 prot_P56790 [chloroplast] + 0.00163125 prot_P60129 [chloroplast] + 0.00139477 prot_P61839 [chloroplast] + 0.00161446 prot_P62095 [chloroplast] + 0.00152104 prot_P62100 [chloroplast] + 0.00138054 prot_P62109 [chloroplast] + 0.00172321 prot_P62113 [chloroplast] => O2, oxygen [chloroplast] + 4 H+, proton [thylakoidLumen] + 2 Plastoquinol-9 [chloroplast]
   Genes: ATTanz_1_CG10110 and ATTanz_1_CG10430 and ATTanz_1_CG10730 and ATTanz_1_CG11460 and ATTanz_1_1G15490 and ATTanz_1_1G42390 and ATTanz_1_1G59910 and ATTanz_1_1G70640 and ATTanz_1_2G14190 and ATTanz_1_2G29960 and ATTanz_1_3G30260 and ATTanz_1_3G46540 and ATTanz_1_4G14150 and AtCg00070 and AtCg00080 and AtCg00220 and AtCg00270 and AtCg00300 and AtCg00550 and AtCg00560 and AtCg00570 and AtCg00580 and AtCg00690 and AtCg00700

4021. photosystem II, EC 1.10.3.9
   2 H2O, water [chloroplast] + 4 H+, proton [chloroplast] + 4 Photon [chloroplast] + 2 Plastoquinone-9 [chloroplast] + 0.00847227 prot_G00024 [chloroplast] + 0.00585607 prot_G00137 [chloroplast] + 0.00852701 prot_G00232 [chloroplast] + 0.0043989 prot_G00284 [chloroplast] + 0.00411388 prot_G00503 [chloroplast] + 0.00354605 prot_G00579 [chloroplast] + 0.0105973 prot_G00800 [chloroplast] + 0.00334461 prot_G00816 [chloroplast] + 0.00747528 prot_G01199 [chloroplast] + 0.0266649 prot_G01619 [chloroplast] + 0.0033811 prot_G01636 [chloroplast] + 0.0170967 prot_G01717 [chloroplast] + 0.0118793 prot_G01726 [chloroplast] + 0.0144323 prot_P56761 [chloroplast] + 0.00342562 prot_P56779 [chloroplast] + 0.00150243 prot_P56781 [chloroplast] + 0.0025454 prot_P56782 [chloroplast] + 0.00239724 prot_P56790 [chloroplast] + 0.00163125 prot_P60129 [chloroplast] + 0.00139477 prot_P61839 [chloroplast] + 0.00161446 prot_P62095 [chloroplast] + 0.00152104 prot_P62100 [chloroplast] + 0.00138054 prot_P62109 [chloroplast] + 0.00172321 prot_P62113 [chloroplast] => O2, oxygen [chloroplast] + 4 H+, proton [thylakoidLumen] + 2 Plastoquinol-9 [chloroplast]
   Genes: ATTanz_1_CG10040 and ATTanz_1_CG10500 and ATTanz_1_CG11040 and ATTanz_1_CG11150 and ATTanz_1_1G15490 and ATTanz_1_1G42390 and ATTanz_1_1G59910 and ATTanz_1_1G70640 and ATTanz_1_2G14190 and ATTanz_1_2G29960 and ATTanz_1_3G30260 and ATTanz_1_3G46540 and ATTanz_1_4G14150 and AtCg00070 and AtCg00080 and AtCg00220 and AtCg00270 and AtCg00300 and AtCg00550 and AtCg00560 and AtCg00570 and AtCg00580 and AtCg00690 and AtCg00700

4022. photosystem II, EC 1.10.3.9
   2 H2O, water [chloroplast] + 4 H+, proton [chloroplast] + 4 Photon [chloroplast] + 2 Plastoquinone-9 [chloroplast] + 0.00847227 prot_G00024 [chloroplast] + 0.00585607 prot_G00137 [chloroplast] + 0.00852701 prot_G00232 [chloroplast] + 0.0043989 prot_G00284 [chloroplast] + 0.00411388 prot_G00503 [chloroplast] + 0.00354605 prot_G00579 [chloroplast] + 0.0105973 prot_G00800 [chloroplast] + 0.00334461 prot_G00816 [chloroplast] + 0.00747528 prot_G01199 [chloroplast] + 0.0170967 prot_G01601 [chloroplast] + 0.0266649 prot_G01619 [chloroplast] + 0.0118793 prot_G01726 [chloroplast] + 0.0033811 prot_G01740 [chloroplast] + 0.0144323 prot_P56761 [chloroplast] + 0.00342562 prot_P56779 [chloroplast] + 0.00150243 prot_P56781 [chloroplast] + 0.0025454 prot_P56782 [chloroplast] + 0.00239724 prot_P56790 [chloroplast] + 0.00163125 prot_P60129 [chloroplast] + 0.00139477 prot_P61839 [chloroplast] + 0.00161446 prot_P62095 [chloroplast] + 0.00152104 prot_P62100 [chloroplast] + 0.00138054 prot_P62109 [chloroplast] + 0.00172321 prot_P62113 [chloroplast] => O2, oxygen [chloroplast] + 4 H+, proton [thylakoidLumen] + 2 Plastoquinol-9 [chloroplast]
   Genes: ATTanz_1_CG10040 and ATTanz_1_CG10500 and ATTanz_1_CG11030 and ATTanz_1_CG11160 and ATTanz_1_1G15490 and ATTanz_1_1G42390 and ATTanz_1_1G59910 and ATTanz_1_1G70640 and ATTanz_1_2G14190 and ATTanz_1_2G29960 and ATTanz_1_3G30260 and ATTanz_1_3G46540 and ATTanz_1_4G14150 and AtCg00070 and AtCg00080 and AtCg00220 and AtCg00270 and AtCg00300 and AtCg00550 and AtCg00560 and AtCg00570 and AtCg00580 and AtCg00690 and AtCg00700

4023. photosystem II, EC 1.10.3.9
   2 H2O, water [chloroplast] + 4 H+, proton [chloroplast] + 4 Photon [chloroplast] + 2 Plastoquinone-9 [chloroplast] + 0.00847227 prot_G00024 [chloroplast] + 0.00585607 prot_G00137 [chloroplast] + 0.00852701 prot_G00232 [chloroplast] + 0.0043989 prot_G00284 [chloroplast] + 0.00411388 prot_G00503 [chloroplast] + 0.00354605 prot_G00579 [chloroplast] + 0.00334461 prot_G00816 [chloroplast] + 0.00721216 prot_G01079 [chloroplast] + 0.0106338 prot_G01365 [chloroplast] + 0.0118793 prot_G01706 [chloroplast] + 0.0033811 prot_G01765 [chloroplast] + 0.0167511 prot_G01767 [chloroplast] + 0.014829 prot_G01779 [chloroplast] + 0.0144323 prot_P56761 [chloroplast] + 0.00342562 prot_P56779 [chloroplast] + 0.00150243 prot_P56781 [chloroplast] + 0.0025454 prot_P56782 [chloroplast] + 0.00239724 prot_P56790 [chloroplast] + 0.00163125 prot_P60129 [chloroplast] + 0.00139477 prot_P61839 [chloroplast] + 0.00161446 prot_P62095 [chloroplast] + 0.00152104 prot_P62100 [chloroplast] + 0.00138054 prot_P62109 [chloroplast] + 0.00172321 prot_P62113 [chloroplast] => O2, oxygen [chloroplast] + 4 H+, proton [thylakoidLumen] + 2 Plastoquinol-9 [chloroplast]
   Genes: ATTanz_1_CG10190 and ATTanz_1_CG10430 and ATTanz_1_CG11350 and ATTanz_1_CG11360 and ATTanz_1_1G15490 and ATTanz_1_1G42390 and ATTanz_1_1G59910 and ATTanz_1_1G70640 and ATTanz_1_2G14190 and ATTanz_1_2G29960 and ATTanz_1_3G30260 and ATTanz_1_4G28350 and ATTanz_1_5G66040 and AtCg00070 and AtCg00080 and AtCg00220 and AtCg00270 and AtCg00300 and AtCg00550 and AtCg00560 and AtCg00570 and AtCg00580 and AtCg00690 and AtCg00700

4024. photosystem II, EC 1.10.3.9
   2 H2O, water [chloroplast] + 4 H+, proton [chloroplast] + 4 Photon [chloroplast] + 2 Plastoquinone-9 [chloroplast] + 0.00847227 prot_G00024 [chloroplast] + 0.00585607 prot_G00137 [chloroplast] + 0.00852701 prot_G00232 [chloroplast] + 0.0043989 prot_G00284 [chloroplast] + 0.00411388 prot_G00503 [chloroplast] + 0.00354605 prot_G00579 [chloroplast] + 0.0105973 prot_G00800 [chloroplast] + 0.00334461 prot_G00816 [chloroplast] + 0.00747528 prot_G01199 [chloroplast] + 0.0033811 prot_G01568 [chloroplast] + 0.0266649 prot_G01619 [chloroplast] + 0.0170967 prot_G01673 [chloroplast] + 0.0118793 prot_G01726 [chloroplast] + 0.0144323 prot_P56761 [chloroplast] + 0.00342562 prot_P56779 [chloroplast] + 0.00150243 prot_P56781 [chloroplast] + 0.0025454 prot_P56782 [chloroplast] + 0.00239724 prot_P56790 [chloroplast] + 0.00163125 prot_P60129 [chloroplast] + 0.00139477 prot_P61839 [chloroplast] + 0.00161446 prot_P62095 [chloroplast] + 0.00152104 prot_P62100 [chloroplast] + 0.00138054 prot_P62109 [chloroplast] + 0.00172321 prot_P62113 [chloroplast] => O2, oxygen [chloroplast] + 4 H+, proton [thylakoidLumen] + 2 Plastoquinol-9 [chloroplast]
   Genes: ATTanz_1_CG10040 and ATTanz_1_CG10500 and ATTanz_1_CG10940 and ATTanz_1_CG11250 and ATTanz_1_1G15490 and ATTanz_1_1G42390 and ATTanz_1_1G59910 and ATTanz_1_1G70640 and ATTanz_1_2G14190 and ATTanz_1_2G29960 and ATTanz_1_3G30260 and ATTanz_1_3G46540 and ATTanz_1_4G14150 and AtCg00070 and AtCg00080 and AtCg00220 and AtCg00270 and AtCg00300 and AtCg00550 and AtCg00560 and AtCg00570 and AtCg00580 and AtCg00690 and AtCg00700

4025. photosystem II, EC 1.10.3.9
   2 H2O, water [chloroplast] + 4 H+, proton [chloroplast] + 4 Photon [chloroplast] + 2 Plastoquinone-9 [chloroplast] + 0.00847227 prot_G00024 [chloroplast] + 0.00585607 prot_G00137 [chloroplast] + 0.00852701 prot_G00232 [chloroplast] + 0.0043989 prot_G00284 [chloroplast] + 0.00411388 prot_G00503 [chloroplast] + 0.00354605 prot_G00579 [chloroplast] + 0.0105973 prot_G00800 [chloroplast] + 0.00334461 prot_G00816 [chloroplast] + 0.00747528 prot_G01199 [chloroplast] + 0.0266649 prot_G01619 [chloroplast] + 0.0170967 prot_G01639 [chloroplast] + 0.0033811 prot_G01664 [chloroplast] + 0.0118793 prot_G01726 [chloroplast] + 0.0144323 prot_P56761 [chloroplast] + 0.00342562 prot_P56779 [chloroplast] + 0.00150243 prot_P56781 [chloroplast] + 0.0025454 prot_P56782 [chloroplast] + 0.00239724 prot_P56790 [chloroplast] + 0.00163125 prot_P60129 [chloroplast] + 0.00139477 prot_P61839 [chloroplast] + 0.00161446 prot_P62095 [chloroplast] + 0.00152104 prot_P62100 [chloroplast] + 0.00138054 prot_P62109 [chloroplast] + 0.00172321 prot_P62113 [chloroplast] => O2, oxygen [chloroplast] + 4 H+, proton [thylakoidLumen] + 2 Plastoquinol-9 [chloroplast]
   Genes: ATTanz_1_CG10040 and ATTanz_1_CG10500 and ATTanz_1_CG10930 and ATTanz_1_CG11260 and ATTanz_1_1G15490 and ATTanz_1_1G42390 and ATTanz_1_1G59910 and ATTanz_1_1G70640 and ATTanz_1_2G14190 and ATTanz_1_2G29960 and ATTanz_1_3G30260 and ATTanz_1_3G46540 and ATTanz_1_4G14150 and AtCg00070 and AtCg00080 and AtCg00220 and AtCg00270 and AtCg00300 and AtCg00550 and AtCg00560 and AtCg00570 and AtCg00580 and AtCg00690 and AtCg00700

4026. photosystem II, EC 1.10.3.9
   2 H2O, water [chloroplast] + 4 H+, proton [chloroplast] + 4 Photon [chloroplast] + 2 Plastoquinone-9 [chloroplast] + 0.00847227 prot_G00024 [chloroplast] + 0.00585607 prot_G00137 [chloroplast] + 0.00852701 prot_G00232 [chloroplast] + 0.0043989 prot_G00284 [chloroplast] + 0.00411388 prot_G00503 [chloroplast] + 0.00354605 prot_G00579 [chloroplast] + 0.0105973 prot_G00800 [chloroplast] + 0.00334461 prot_G00816 [chloroplast] + 0.00747528 prot_G01199 [chloroplast] + 0.0162694 prot_G01576 [chloroplast] + 0.0266649 prot_G01619 [chloroplast] + 0.0033811 prot_G01722 [chloroplast] + 0.0118793 prot_G01726 [chloroplast] + 0.0144323 prot_P56761 [chloroplast] + 0.00342562 prot_P56779 [chloroplast] + 0.00150243 prot_P56781 [chloroplast] + 0.0025454 prot_P56782 [chloroplast] + 0.00239724 prot_P56790 [chloroplast] + 0.00163125 prot_P60129 [chloroplast] + 0.00139477 prot_P61839 [chloroplast] + 0.00161446 prot_P62095 [chloroplast] + 0.00152104 prot_P62100 [chloroplast] + 0.00138054 prot_P62109 [chloroplast] + 0.00172321 prot_P62113 [chloroplast] => O2, oxygen [chloroplast] + 4 H+, proton [thylakoidLumen] + 2 Plastoquinol-9 [chloroplast]
   Genes: ATTanz_1_CG10040 and ATTanz_1_CG10500 and ATTanz_1_CG10730 and ATTanz_1_CG11460 and ATTanz_1_1G15490 and ATTanz_1_1G42390 and ATTanz_1_1G59910 and ATTanz_1_1G70640 and ATTanz_1_2G14190 and ATTanz_1_2G29960 and ATTanz_1_3G30260 and ATTanz_1_3G46540 and ATTanz_1_4G14150 and AtCg00070 and AtCg00080 and AtCg00220 and AtCg00270 and AtCg00300 and AtCg00550 and AtCg00560 and AtCg00570 and AtCg00580 and AtCg00690 and AtCg00700

4027. photosystem II, EC 1.10.3.9
   2 H2O, water [chloroplast] + 4 H+, proton [chloroplast] + 4 Photon [chloroplast] + 2 Plastoquinone-9 [chloroplast] + 0.00847227 prot_G00024 [chloroplast] + 0.00585607 prot_G00137 [chloroplast] + 0.00852701 prot_G00232 [chloroplast] + 0.0043989 prot_G00284 [chloroplast] + 0.00411388 prot_G00503 [chloroplast] + 0.00354605 prot_G00579 [chloroplast] + 0.0105973 prot_G00800 [chloroplast] + 0.00334461 prot_G00816 [chloroplast] + 0.00747528 prot_G01199 [chloroplast] + 0.0162694 prot_G01576 [chloroplast] + 0.0106965 prot_G01588 [chloroplast] + 0.0033811 prot_G01636 [chloroplast] + 0.0266649 prot_G01696 [chloroplast] + 0.0144323 prot_P56761 [chloroplast] + 0.00342562 prot_P56779 [chloroplast] + 0.00150243 prot_P56781 [chloroplast] + 0.0025454 prot_P56782 [chloroplast] + 0.00239724 prot_P56790 [chloroplast] + 0.00163125 prot_P60129 [chloroplast] + 0.00139477 prot_P61839 [chloroplast] + 0.00161446 prot_P62095 [chloroplast] + 0.00152104 prot_P62100 [chloroplast] + 0.00138054 prot_P62109 [chloroplast] + 0.00172321 prot_P62113 [chloroplast] => O2, oxygen [chloroplast] + 4 H+, proton [thylakoidLumen] + 2 Plastoquinol-9 [chloroplast]
   Genes: ATTanz_1_CG10360 and ATTanz_1_CG10590 and ATTanz_1_CG10730 and ATTanz_1_CG11040 and ATTanz_1_1G15490 and ATTanz_1_1G42390 and ATTanz_1_1G59910 and ATTanz_1_1G70640 and ATTanz_1_2G14190 and ATTanz_1_2G29960 and ATTanz_1_3G30260 and ATTanz_1_3G46540 and ATTanz_1_4G14150 and AtCg00070 and AtCg00080 and AtCg00220 and AtCg00270 and AtCg00300 and AtCg00550 and AtCg00560 and AtCg00570 and AtCg00580 and AtCg00690 and AtCg00700

4028. photosystem II, EC 1.10.3.9
   2 H2O, water [chloroplast] + 4 H+, proton [chloroplast] + 4 Photon [chloroplast] + 2 Plastoquinone-9 [chloroplast] + 0.00847227 prot_G00024 [chloroplast] + 0.00585607 prot_G00137 [chloroplast] + 0.00852701 prot_G00232 [chloroplast] + 0.0043989 prot_G00284 [chloroplast] + 0.00411388 prot_G00503 [chloroplast] + 0.00354605 prot_G00579 [chloroplast] + 0.0105973 prot_G00800 [chloroplast] + 0.00334461 prot_G00816 [chloroplast] + 0.00747528 prot_G01199 [chloroplast] + 0.0162694 prot_G01576 [chloroplast] + 0.0118793 prot_G01589 [chloroplast] + 0.0033811 prot_G01664 [chloroplast] + 0.014829 prot_G01779 [chloroplast] + 0.0144323 prot_P56761 [chloroplast] + 0.00342562 prot_P56779 [chloroplast] + 0.00150243 prot_P56781 [chloroplast] + 0.0025454 prot_P56782 [chloroplast] + 0.00239724 prot_P56790 [chloroplast] + 0.00163125 prot_P60129 [chloroplast] + 0.00139477 prot_P61839 [chloroplast] + 0.00161446 prot_P62095 [chloroplast] + 0.00152104 prot_P62100 [chloroplast] + 0.00138054 prot_P62109 [chloroplast] + 0.00172321 prot_P62113 [chloroplast] => O2, oxygen [chloroplast] + 4 H+, proton [thylakoidLumen] + 2 Plastoquinol-9 [chloroplast]
   Genes: ATTanz_1_CG10300 and ATTanz_1_CG10430 and ATTanz_1_CG10730 and ATTanz_1_CG11260 and ATTanz_1_1G15490 and ATTanz_1_1G42390 and ATTanz_1_1G59910 and ATTanz_1_1G70640 and ATTanz_1_2G14190 and ATTanz_1_2G29960 and ATTanz_1_3G30260 and ATTanz_1_3G46540 and ATTanz_1_4G14150 and AtCg00070 and AtCg00080 and AtCg00220 and AtCg00270 and AtCg00300 and AtCg00550 and AtCg00560 and AtCg00570 and AtCg00580 and AtCg00690 and AtCg00700

4029. photosystem II, EC 1.10.3.9
   2 H2O, water [chloroplast] + 4 H+, proton [chloroplast] + 4 Photon [chloroplast] + 2 Plastoquinone-9 [chloroplast] + 0.00847227 prot_G00024 [chloroplast] + 0.00585607 prot_G00137 [chloroplast] + 0.00852701 prot_G00232 [chloroplast] + 0.0043989 prot_G00284 [chloroplast] + 0.00411388 prot_G00503 [chloroplast] + 0.00354605 prot_G00579 [chloroplast] + 0.0105973 prot_G00800 [chloroplast] + 0.00334461 prot_G00816 [chloroplast] + 0.00747528 prot_G01199 [chloroplast] + 0.0162694 prot_G01576 [chloroplast] + 0.0033811 prot_G01664 [chloroplast] + 0.0266649 prot_G01698 [chloroplast] + 0.0118793 prot_G01706 [chloroplast] + 0.0144323 prot_P56761 [chloroplast] + 0.00342562 prot_P56779 [chloroplast] + 0.00150243 prot_P56781 [chloroplast] + 0.0025454 prot_P56782 [chloroplast] + 0.00239724 prot_P56790 [chloroplast] + 0.00163125 prot_P60129 [chloroplast] + 0.00139477 prot_P61839 [chloroplast] + 0.00161446 prot_P62095 [chloroplast] + 0.00152104 prot_P62100 [chloroplast] + 0.00138054 prot_P62109 [chloroplast] + 0.00172321 prot_P62113 [chloroplast] => O2, oxygen [chloroplast] + 4 H+, proton [thylakoidLumen] + 2 Plastoquinol-9 [chloroplast]
   Genes: ATTanz_1_CG10190 and ATTanz_1_CG10540 and ATTanz_1_CG10730 and ATTanz_1_CG11260 and ATTanz_1_1G15490 and ATTanz_1_1G42390 and ATTanz_1_1G59910 and ATTanz_1_1G70640 and ATTanz_1_2G14190 and ATTanz_1_2G29960 and ATTanz_1_3G30260 and ATTanz_1_3G46540 and ATTanz_1_4G14150 and AtCg00070 and AtCg00080 and AtCg00220 and AtCg00270 and AtCg00300 and AtCg00550 and AtCg00560 and AtCg00570 and AtCg00580 and AtCg00690 and AtCg00700

4030. photosystem II, EC 1.10.3.9
   2 H2O, water [chloroplast] + 4 H+, proton [chloroplast] + 4 Photon [chloroplast] + 2 Plastoquinone-9 [chloroplast] + 0.00847227 prot_G00024 [chloroplast] + 0.00585607 prot_G00137 [chloroplast] + 0.00852701 prot_G00232 [chloroplast] + 0.0043989 prot_G00284 [chloroplast] + 0.00411388 prot_G00503 [chloroplast] + 0.00354605 prot_G00579 [chloroplast] + 0.0105973 prot_G00800 [chloroplast] + 0.00334461 prot_G00816 [chloroplast] + 0.00747528 prot_G01199 [chloroplast] + 0.0118793 prot_G01575 [chloroplast] + 0.0170967 prot_G01601 [chloroplast] + 0.0033811 prot_G01636 [chloroplast] + 0.0266649 prot_G01698 [chloroplast] + 0.0144323 prot_P56761 [chloroplast] + 0.00342562 prot_P56779 [chloroplast] + 0.00150243 prot_P56781 [chloroplast] + 0.0025454 prot_P56782 [chloroplast] + 0.00239724 prot_P56790 [chloroplast] + 0.00163125 prot_P60129 [chloroplast] + 0.00139477 prot_P61839 [chloroplast] + 0.00161446 prot_P62095 [chloroplast] + 0.00152104 prot_P62100 [chloroplast] + 0.00138054 prot_P62109 [chloroplast] + 0.00172321 prot_P62113 [chloroplast] => O2, oxygen [chloroplast] + 4 H+, proton [thylakoidLumen] + 2 Plastoquinol-9 [chloroplast]
   Genes: ATTanz_1_CG10110 and ATTanz_1_CG10540 and ATTanz_1_CG11030 and ATTanz_1_CG11040 and ATTanz_1_1G15490 and ATTanz_1_1G42390 and ATTanz_1_1G59910 and ATTanz_1_1G70640 and ATTanz_1_2G14190 and ATTanz_1_2G29960 and ATTanz_1_3G30260 and ATTanz_1_3G46540 and ATTanz_1_4G14150 and AtCg00070 and AtCg00080 and AtCg00220 and AtCg00270 and AtCg00300 and AtCg00550 and AtCg00560 and AtCg00570 and AtCg00580 and AtCg00690 and AtCg00700

4031. photosystem II, EC 1.10.3.9
   2 H2O, water [chloroplast] + 4 H+, proton [chloroplast] + 4 Photon [chloroplast] + 2 Plastoquinone-9 [chloroplast] + 0.00847227 prot_G00024 [chloroplast] + 0.00585607 prot_G00137 [chloroplast] + 0.00852701 prot_G00232 [chloroplast] + 0.0043989 prot_G00284 [chloroplast] + 0.00411388 prot_G00503 [chloroplast] + 0.00354605 prot_G00579 [chloroplast] + 0.0105973 prot_G00800 [chloroplast] + 0.00334461 prot_G00816 [chloroplast] + 0.00747528 prot_G01199 [chloroplast] + 0.0033811 prot_G01568 [chloroplast] + 0.0266649 prot_G01696 [chloroplast] + 0.0170967 prot_G01717 [chloroplast] + 0.0118793 prot_G01726 [chloroplast] + 0.0144323 prot_P56761 [chloroplast] + 0.00342562 prot_P56779 [chloroplast] + 0.00150243 prot_P56781 [chloroplast] + 0.0025454 prot_P56782 [chloroplast] + 0.00239724 prot_P56790 [chloroplast] + 0.00163125 prot_P60129 [chloroplast] + 0.00139477 prot_P61839 [chloroplast] + 0.00161446 prot_P62095 [chloroplast] + 0.00152104 prot_P62100 [chloroplast] + 0.00138054 prot_P62109 [chloroplast] + 0.00172321 prot_P62113 [chloroplast] => O2, oxygen [chloroplast] + 4 H+, proton [thylakoidLumen] + 2 Plastoquinol-9 [chloroplast]
   Genes: ATTanz_1_CG10040 and ATTanz_1_CG10590 and ATTanz_1_CG10940 and ATTanz_1_CG11150 and ATTanz_1_1G15490 and ATTanz_1_1G42390 and ATTanz_1_1G59910 and ATTanz_1_1G70640 and ATTanz_1_2G14190 and ATTanz_1_2G29960 and ATTanz_1_3G30260 and ATTanz_1_3G46540 and ATTanz_1_4G14150 and AtCg00070 and AtCg00080 and AtCg00220 and AtCg00270 and AtCg00300 and AtCg00550 and AtCg00560 and AtCg00570 and AtCg00580 and AtCg00690 and AtCg00700

4032. photosystem II, EC 1.10.3.9
   2 H2O, water [chloroplast] + 4 H+, proton [chloroplast] + 4 Photon [chloroplast] + 2 Plastoquinone-9 [chloroplast] + 0.00847227 prot_G00024 [chloroplast] + 0.00585607 prot_G00137 [chloroplast] + 0.00852701 prot_G00232 [chloroplast] + 0.0043989 prot_G00284 [chloroplast] + 0.00411388 prot_G00503 [chloroplast] + 0.00354605 prot_G00579 [chloroplast] + 0.0105973 prot_G00800 [chloroplast] + 0.00334461 prot_G00816 [chloroplast] + 0.00747528 prot_G01199 [chloroplast] + 0.0170967 prot_G01639 [chloroplast] + 0.0266649 prot_G01696 [chloroplast] + 0.0118793 prot_G01726 [chloroplast] + 0.0033811 prot_G01740 [chloroplast] + 0.0144323 prot_P56761 [chloroplast] + 0.00342562 prot_P56779 [chloroplast] + 0.00150243 prot_P56781 [chloroplast] + 0.0025454 prot_P56782 [chloroplast] + 0.00239724 prot_P56790 [chloroplast] + 0.00163125 prot_P60129 [chloroplast] + 0.00139477 prot_P61839 [chloroplast] + 0.00161446 prot_P62095 [chloroplast] + 0.00152104 prot_P62100 [chloroplast] + 0.00138054 prot_P62109 [chloroplast] + 0.00172321 prot_P62113 [chloroplast] => O2, oxygen [chloroplast] + 4 H+, proton [thylakoidLumen] + 2 Plastoquinol-9 [chloroplast]
   Genes: ATTanz_1_CG10040 and ATTanz_1_CG10590 and ATTanz_1_CG10930 and ATTanz_1_CG11160 and ATTanz_1_1G15490 and ATTanz_1_1G42390 and ATTanz_1_1G59910 and ATTanz_1_1G70640 and ATTanz_1_2G14190 and ATTanz_1_2G29960 and ATTanz_1_3G30260 and ATTanz_1_3G46540 and ATTanz_1_4G14150 and AtCg00070 and AtCg00080 and AtCg00220 and AtCg00270 and AtCg00300 and AtCg00550 and AtCg00560 and AtCg00570 and AtCg00580 and AtCg00690 and AtCg00700

4033. photosystem II, EC 1.10.3.9
   2 H2O, water [chloroplast] + 4 H+, proton [chloroplast] + 4 Photon [chloroplast] + 2 Plastoquinone-9 [chloroplast] + 0.00847227 prot_G00024 [chloroplast] + 0.00585607 prot_G00137 [chloroplast] + 0.00852701 prot_G00232 [chloroplast] + 0.0043989 prot_G00284 [chloroplast] + 0.00411388 prot_G00503 [chloroplast] + 0.00354605 prot_G00579 [chloroplast] + 0.0105973 prot_G00800 [chloroplast] + 0.00334461 prot_G00816 [chloroplast] + 0.00747528 prot_G01199 [chloroplast] + 0.0162694 prot_G01576 [chloroplast] + 0.0266649 prot_G01696 [chloroplast] + 0.0118793 prot_G01726 [chloroplast] + 0.0033811 prot_G01765 [chloroplast] + 0.0144323 prot_P56761 [chloroplast] + 0.00342562 prot_P56779 [chloroplast] + 0.00150243 prot_P56781 [chloroplast] + 0.0025454 prot_P56782 [chloroplast] + 0.00239724 prot_P56790 [chloroplast] + 0.00163125 prot_P60129 [chloroplast] + 0.00139477 prot_P61839 [chloroplast] + 0.00161446 prot_P62095 [chloroplast] + 0.00152104 prot_P62100 [chloroplast] + 0.00138054 prot_P62109 [chloroplast] + 0.00172321 prot_P62113 [chloroplast] => O2, oxygen [chloroplast] + 4 H+, proton [thylakoidLumen] + 2 Plastoquinol-9 [chloroplast]
   Genes: ATTanz_1_CG10040 and ATTanz_1_CG10590 and ATTanz_1_CG10730 and ATTanz_1_CG11360 and ATTanz_1_1G15490 and ATTanz_1_1G42390 and ATTanz_1_1G59910 and ATTanz_1_1G70640 and ATTanz_1_2G14190 and ATTanz_1_2G29960 and ATTanz_1_3G30260 and ATTanz_1_3G46540 and ATTanz_1_4G14150 and AtCg00070 and AtCg00080 and AtCg00220 and AtCg00270 and AtCg00300 and AtCg00550 and AtCg00560 and AtCg00570 and AtCg00580 and AtCg00690 and AtCg00700

4034. photosystem II, EC 1.10.3.9
   2 H2O, water [chloroplast] + 4 H+, proton [chloroplast] + 4 Photon [chloroplast] + 2 Plastoquinone-9 [chloroplast] + 0.00847227 prot_G00024 [chloroplast] + 0.00585607 prot_G00137 [chloroplast] + 0.00852701 prot_G00232 [chloroplast] + 0.0043989 prot_G00284 [chloroplast] + 0.00411388 prot_G00503 [chloroplast] + 0.00354605 prot_G00579 [chloroplast] + 0.00334461 prot_G00816 [chloroplast] + 0.00721216 prot_G01079 [chloroplast] + 0.0106338 prot_G01365 [chloroplast] + 0.0033811 prot_G01664 [chloroplast] + 0.0118793 prot_G01706 [chloroplast] + 0.0170967 prot_G01731 [chloroplast] + 0.014829 prot_G01779 [chloroplast] + 0.0144323 prot_P56761 [chloroplast] + 0.00342562 prot_P56779 [chloroplast] + 0.00150243 prot_P56781 [chloroplast] + 0.0025454 prot_P56782 [chloroplast] + 0.00239724 prot_P56790 [chloroplast] + 0.00163125 prot_P60129 [chloroplast] + 0.00139477 prot_P61839 [chloroplast] + 0.00161446 prot_P62095 [chloroplast] + 0.00152104 prot_P62100 [chloroplast] + 0.00138054 prot_P62109 [chloroplast] + 0.00172321 prot_P62113 [chloroplast] => O2, oxygen [chloroplast] + 4 H+, proton [thylakoidLumen] + 2 Plastoquinol-9 [chloroplast]
   Genes: ATTanz_1_CG10190 and ATTanz_1_CG10430 and ATTanz_1_CG11260 and ATTanz_1_CG11450 and ATTanz_1_1G15490 and ATTanz_1_1G42390 and ATTanz_1_1G59910 and ATTanz_1_1G70640 and ATTanz_1_2G14190 and ATTanz_1_2G29960 and ATTanz_1_3G30260 and ATTanz_1_4G28350 and ATTanz_1_5G66040 and AtCg00070 and AtCg00080 and AtCg00220 and AtCg00270 and AtCg00300 and AtCg00550 and AtCg00560 and AtCg00570 and AtCg00580 and AtCg00690 and AtCg00700

4035. photosystem II, EC 1.10.3.9
   2 H2O, water [chloroplast] + 4 H+, proton [chloroplast] + 4 Photon [chloroplast] + 2 Plastoquinone-9 [chloroplast] + 0.00847227 prot_G00024 [chloroplast] + 0.00585607 prot_G00137 [chloroplast] + 0.00852701 prot_G00232 [chloroplast] + 0.0043989 prot_G00284 [chloroplast] + 0.00411388 prot_G00503 [chloroplast] + 0.00354605 prot_G00579 [chloroplast] + 0.0105973 prot_G00800 [chloroplast] + 0.00334461 prot_G00816 [chloroplast] + 0.00747528 prot_G01199 [chloroplast] + 0.0033811 prot_G01568 [chloroplast] + 0.0118793 prot_G01589 [chloroplast] + 0.0170967 prot_G01639 [chloroplast] + 0.0266649 prot_G01698 [chloroplast] + 0.0144323 prot_P56761 [chloroplast] + 0.00342562 prot_P56779 [chloroplast] + 0.00150243 prot_P56781 [chloroplast] + 0.0025454 prot_P56782 [chloroplast] + 0.00239724 prot_P56790 [chloroplast] + 0.00163125 prot_P60129 [chloroplast] + 0.00139477 prot_P61839 [chloroplast] + 0.00161446 prot_P62095 [chloroplast] + 0.00152104 prot_P62100 [chloroplast] + 0.00138054 prot_P62109 [chloroplast] + 0.00172321 prot_P62113 [chloroplast] => O2, oxygen [chloroplast] + 4 H+, proton [thylakoidLumen] + 2 Plastoquinol-9 [chloroplast]
   Genes: ATTanz_1_CG10300 and ATTanz_1_CG10540 and ATTanz_1_CG10930 and ATTanz_1_CG10940 and ATTanz_1_1G15490 and ATTanz_1_1G42390 and ATTanz_1_1G59910 and ATTanz_1_1G70640 and ATTanz_1_2G14190 and ATTanz_1_2G29960 and ATTanz_1_3G30260 and ATTanz_1_3G46540 and ATTanz_1_4G14150 and AtCg00070 and AtCg00080 and AtCg00220 and AtCg00270 and AtCg00300 and AtCg00550 and AtCg00560 and AtCg00570 and AtCg00580 and AtCg00690 and AtCg00700

4036. photosystem II, EC 1.10.3.9
   2 H2O, water [chloroplast] + 4 H+, proton [chloroplast] + 4 Photon [chloroplast] + 2 Plastoquinone-9 [chloroplast] + 0.00847227 prot_G00024 [chloroplast] + 0.00585607 prot_G00137 [chloroplast] + 0.00852701 prot_G00232 [chloroplast] + 0.0043989 prot_G00284 [chloroplast] + 0.00411388 prot_G00503 [chloroplast] + 0.00354605 prot_G00579 [chloroplast] + 0.0105973 prot_G00800 [chloroplast] + 0.00334461 prot_G00816 [chloroplast] + 0.00747528 prot_G01199 [chloroplast] + 0.0033811 prot_G01568 [chloroplast] + 0.0118793 prot_G01706 [chloroplast] + 0.0170967 prot_G01717 [chloroplast] + 0.014829 prot_G01779 [chloroplast] + 0.0144323 prot_P56761 [chloroplast] + 0.00342562 prot_P56779 [chloroplast] + 0.00150243 prot_P56781 [chloroplast] + 0.0025454 prot_P56782 [chloroplast] + 0.00239724 prot_P56790 [chloroplast] + 0.00163125 prot_P60129 [chloroplast] + 0.00139477 prot_P61839 [chloroplast] + 0.00161446 prot_P62095 [chloroplast] + 0.00152104 prot_P62100 [chloroplast] + 0.00138054 prot_P62109 [chloroplast] + 0.00172321 prot_P62113 [chloroplast] => O2, oxygen [chloroplast] + 4 H+, proton [thylakoidLumen] + 2 Plastoquinol-9 [chloroplast]
   Genes: ATTanz_1_CG10190 and ATTanz_1_CG10430 and ATTanz_1_CG10940 and ATTanz_1_CG11150 and ATTanz_1_1G15490 and ATTanz_1_1G42390 and ATTanz_1_1G59910 and ATTanz_1_1G70640 and ATTanz_1_2G14190 and ATTanz_1_2G29960 and ATTanz_1_3G30260 and ATTanz_1_3G46540 and ATTanz_1_4G14150 and AtCg00070 and AtCg00080 and AtCg00220 and AtCg00270 and AtCg00300 and AtCg00550 and AtCg00560 and AtCg00570 and AtCg00580 and AtCg00690 and AtCg00700